AGORA 1.03 Lactobacillus johnsonii NCC 533: Glycerophospholipid metabolism
Organism: Lactobacillus johnsonii NCC 533
140 reactions and 13 genes.

- 14-methyl-hexa-decanoyl-ACP + CoA <-> acyl carrier protein + fa12coa,Anteiso-C17:0 CoA Anteisoheptadecanoyl-CoA in the cytosol. 14-methyl-hexa-decanoyl-ACP[acyl-carrier-protein] transferase, no gene assigned.
- 2-methylbutanoyl-CoA(4-) + acyl carrier protein <-> 2-methylbutanoyl-ACP,2-methylbutyryl-ACP + CoA in the cytosol. 2-methylbutanoyl-CoA[acyl-carrier-protein] transferase, no gene assigned.
- 15-methyl-hexa-decanoyl-ACP + CoA <-> acyl carrier protein + fa11coa, Iso-C17:0 CoA Isoheptadecanoyl-CoA in the cytosol. 15-methyl-hexa-decanoyl-ACP[acyl-carrier-protein] transferase, no gene assigned.
- acyl carrier protein + Isovaleryl-CoA <-> 3-methylbutanoyl-ACP,isovaleryl-ACP + CoA in the cytosol. 3-methylbutanoyl-CoA[acyl-carrier-protein] transferase, no gene assigned.
- CoA + Palmitoyl-ACP (n-C16:0ACP) <-> acyl carrier protein + Palmitoyl-CoA (n-C16:0CoA) in the cytosol. hexadecanoyl-ACP[acyl-carrier-protein] transferase, no gene assigned.
- CoA + Octadecanoyl-ACP (n-C18:0ACP) <-> acyl carrier protein + Stearoyl-CoA (n-C18:0CoA) in the cytosol. stearyl-ACP[acyl-carrier-protein] transferase, no gene assigned.
- CoA + Myristoyl-ACP (n-C14:0ACP) <-> acyl carrier protein + Tetradecanoyl-CoA (n-C14:0CoA) in the cytosol. tetradecanoyl-ACP[acyl-carrier-protein] transferase, no gene assigned.
- 1-tetradecanoyl-sn-glycerol 3-phosphate + Tetradecanoyl-CoA (n-C14:0CoA) -> CoA + 1,2-ditetradecanoyl-sn-glycerol 3-phosphate in the cytosol. myristoyl-1-acylglycerol-3-phosphate O-acyltransferase, encoded by 257314.11.peg.1334.
- CTP + H+ + 1,2-ditetradecanoyl-sn-glycerol 3-phosphate -> CDP-1,2-ditetradecanoylglycerol + Diphosphate in the cytosol. CDP-diacylglycerol synthetase (n-C14:0) (EC 2.7.7.41), encoded by 257314.11.peg.1327.
- CDP-1,2-ditetradecanoylglycerol + Glycerol 3-phosphate -> CMP + H+ + Phosphatidylglycerophosphate (ditetradecanoyl, n-C14:0) in the cytosol. Phosphatidylglycerol synthase (n-C14:0), encoded by 257314.11.peg.702.
- CDP-1,2-ditetradecanoylglycerol + L-serine -> CMP + H+ + phosphatidylserine (ditetradecanoyl, n-C14:0) in the cytosol. Phosphatidylserine syntase (n-C14:0), no gene assigned.
- H+ + phosphatidylserine (ditetradecanoyl, n-C14:0) -> CO2 + phosphatidylethanolamine (ditetradecanoyl, n-C14:0) in the cytosol. Phosphatidylserine decarboxylase (n-C14:0), no gene assigned.
- 1-octadecanoyl-sn-glycerol 3-phosphate + Stearoyl-CoA (n-C18:0CoA) -> CoA + 1,2-dioctadecanoyl-sn-glycerol 3-phosphate in the cytosol. stearoyl-1-acylglycerol-3-phosphate O-acyltransferase, encoded by 257314.11.peg.1334.
- CTP + H+ + 1,2-dioctadecanoyl-sn-glycerol 3-phosphate -> CDP-1,2-dioctadecanoylglycerol + Diphosphate in the cytosol. CDP-diacylglycerol synthetase (n-C18:0) (EC 2.7.7.41), encoded by 257314.11.peg.1327.
- CDP-1,2-dioctadecanoylglycerol + Glycerol 3-phosphate -> CMP + H+ + Phosphatidylglycerophosphate (dioctadecanoyl, n-C18:0) in the cytosol. Phosphatidylglycerol synthase (n-C18:0) (EC 2.7.8.5), encoded by 257314.11.peg.702.
- H2O + Phosphatidylglycerophosphate (dioctadecanoyl, n-C18:0) -> Phosphatidylglycerol (dioctadecanoyl, n-C18:0) + phosphate in the cytosol. phosphatidylglycerol phosphate phosphatase (n-C18:0) (EC 3.1.3.27), no gene assigned.
- 2 Phosphatidylglycerol (dioctadecanoyl, n-C18:0) <-> cardiolipin (tetraoctadecanoyl, n-C18:0) + Glycerol in the cytosol. stearoyl-cardiolipin synthase, encoded by 257314.11.peg.1303 or 257314.11.peg.103.
- 2 Phosphatidylglycerol (ditetradecanoyl, n-C14:0) <-> cardiolipin (tetratetradecanoyl, n-C14:0) + Glycerol in the cytosol. myristoyl-cardiolipin synthase, encoded by 257314.11.peg.1303 or 257314.11.peg.103.
- 2 Phosphatidylglycerol (dihexadecanoyl, n-C16:0) <-> cardiolipin (tetrahexadecanoyl, n-C16:0) + Glycerol in the cytosol. palmitoyl-cardiolipin synthase, encoded by 257314.11.peg.1303 or 257314.11.peg.103.
- 2 Phosphatidylglycerol (12-methyl-tetradecanoyl, anteiso-C15) <-> cardiolipin (12-methyl-tetradecanoyl, anteiso-C15) + Glycerol in the cytosol. anteisopentadecanoyl-cardiolipin synthase, encoded by 257314.11.peg.1303 or 257314.11.peg.103.
- 2 Phosphatidylglycerol (14-methyl-hexadecanoyl, anteiso-C17) <-> cardiolipin (14-methyl-hexadecanoyl, anteiso-C17) + Glycerol in the cytosol. anteisoheptadecanoyl-cardiolipin synthase, encoded by 257314.11.peg.1303 or 257314.11.peg.103.
- 2 Phosphatidylglycerol (12-methyltridecanoyl, iso-C14) <-> cardiolipin (12-methyl-tridecanoyl, iso-C14) + Glycerol in the cytosol. isotetradecanoyl-cardiolipin synthase, encoded by 257314.11.peg.1303 or 257314.11.peg.103.
- 2 Phosphatidylglycerol (13-methyltetradecanoyl, iso-C15) <-> cardiolipin (13-methyl-tetradecanoyl, iso-C15) + Glycerol in the cytosol. isopentadecanoyl-cardiolipin synthase, encoded by 257314.11.peg.1303 or 257314.11.peg.103.
- 2 Phosphatidylglycerol (14-methylpentadecanoyl, iso-C16) <-> cardiolipin (14-methyl-pentadecanoyl, iso-C16) + Glycerol in the cytosol. isohexadecanoyl-cardiolipin synthase, encoded by 257314.11.peg.1303 or 257314.11.peg.103.
- 2 Phosphatidylglycerol (15-methyl-hexadecanoyl, iso-C17) <-> cardiolipin (15-methyl-hexadecanoyl, iso-C17) + Glycerol in the cytosol. isoheptadecanoyl-cardiolipin synthase, encoded by 257314.11.peg.1303 or 257314.11.peg.103.
- CDP-1,2-dioctadecanoylglycerol + L-serine -> CMP + H+ + phosphatidylserine (dioctadecanoyl, n-C18:0) in the cytosol. Phosphatidylserine syntase (n-C18:0) (EC 2.7.8.8), no gene assigned.
- H+ + phosphatidylserine (dioctadecanoyl, n-C18:0) -> CO2 + phosphatidylethanolamine (dioctadecanoyl, n-C18:0) in the cytosol. Phosphatidylserine decarboxylase (n-C18:0) (EC 4.1.1.65), no gene assigned.
- H2O + 1,2-dioctadecanoyl-sn-glycerol 3-phosphate -> 1,2-Diacyl-sn-glycerol (dioctadecanoyl, n-C18:0) + phosphate in the cytosol. Phosphatidate phosphatase (n-C18:0), no gene assigned.
- 1-hexadecanoyl-sn-glycerol 3-phosphate + Palmitoyl-CoA (n-C16:0CoA) -> CoA + 1,2-dihexadecanoyl-sn-glycerol 3-phosphate in the cytosol. palmitoyl-1-acylglycerol-3-phosphate O-acyltransferase, encoded by 257314.11.peg.1334.
- CTP + H+ + 1,2-dihexadecanoyl-sn-glycerol 3-phosphate -> CDP-1,2-dihexadecanoylglycerol + Diphosphate in the cytosol. CDP-diacylglycerol synthetase (n-C16:0) (EC 2.7.7.41), encoded by 257314.11.peg.1327.
- CDP-1,2-dihexadecanoylglycerol + Glycerol 3-phosphate -> CMP + H+ + Phosphatidylglycerophosphate (dihexadecanoyl, n-C16:0) in the cytosol. Phosphatidylglycerol synthase (n-C16:0) (EC 2.7.8.5), encoded by 257314.11.peg.702.
- CDP-1,2-dihexadecanoylglycerol + L-serine -> CMP + H+ + phosphatidylserine (dihexadecanoyl, n-C16:0) in the cytosol. Phosphatidylserine syntase (n-C16:0) (EC 2.7.8.8), no gene assigned.
- H+ + phosphatidylserine (dihexadecanoyl, n-C16:0) -> CO2 + phosphatidylethanolamine (dihexadecanoyl, n-C16:0) in the cytosol. Phosphatidylserine decarboxylase (n-C16:0) (EC 4.1.1.65), no gene assigned.
- 1-isoheptadecanoyl-sn-glycerol 3-phosphate (15-methyl-hexadecanoyl, iso-C17) + fa11coa, Iso-C17:0 CoA Isoheptadecanoyl-CoA -> CoA + 1,2-diisoheptadecanoyl-sn-glycerol 3-phosphate (15-methyl-hexadecanoyl, iso-C17) in the cytosol. isoheptadecanoyl-1-acylglycerol-3-phosphate O-acyltransferase, encoded by 257314.11.peg.1334.
- CTP + H+ + 1,2-diisoheptadecanoyl-sn-glycerol 3-phosphate (15-methyl-hexadecanoyl, iso-C17) -> CDP-1,2-diisoheptadecanoylglycerol (15-methyl-hexadecanoyl, iso-C17) + Diphosphate in the cytosol. isoheptadecanoyl-phosphatidate cytidylyltransferase, encoded by 257314.11.peg.1327.
- CDP-1,2-diisoheptadecanoylglycerol (15-methyl-hexadecanoyl, iso-C17) + Glycerol 3-phosphate -> CMP + H+ + Phosphatidylglycerophosphate (15-methyl-hexadecanoyl, iso-C17) in the cytosol. isoheptadecanoyl-CDPdiacylglycerolsn-glycerol-3-phosphate 3-phosphatidyltransferase, encoded by 257314.11.peg.702.
- H2O + Phosphatidylglycerophosphate (15-methyl-hexadecanoyl, iso-C17) -> Phosphatidylglycerol (15-methyl-hexadecanoyl, iso-C17) + phosphate in the cytosol. isoheptadecanoyl-Phosphatidylglycerophosphate phosphohydrolase, no gene assigned.
- CDP-1,2-diisoheptadecanoylglycerol (15-methyl-hexadecanoyl, iso-C17) + L-serine -> CMP + H+ + Phosphatidylserine (15-methyl-hexadecanoyl, iso-C17) in the cytosol. isoheptadecanoyl-CDPdiacylglycerol-serine O-phosphatidyltransferase, no gene assigned.
- H+ + Phosphatidylserine (15-methyl-hexadecanoyl, iso-C17) -> CO2 + Phosphatidylethanolamine (15-methyl-hexadecanoyl, iso-C17) in the cytosol. isoheptadecanoyl-phosphatidylserine decarboxylase, no gene assigned.
- H2O + 1,2-diisoheptadecanoyl-sn-glycerol 3-phosphate (15-methyl-hexadecanoyl, iso-C17) -> 1,2-Diisoheptadecanoyl-sn-glycerol + phosphate in the cytosol. isoheptadecanoyl-phosphatidic acid phosphatase, no gene assigned.
- Glycerol 3-phosphate + fa11coa, Iso-C17:0 CoA Isoheptadecanoyl-CoA -> 1-isoheptadecanoyl-sn-glycerol 3-phosphate (15-methyl-hexadecanoyl, iso-C17) + CoA in the cytosol. isoheptadecanoyl-glycerol-3-phosphate O-acyltransferase, encoded by 257314.11.peg.1045 and 257314.11.peg.1362.
- 1-anteisoheptadecanoyl-sn-glycerol 3-phosphate (14-methyl-hexadecanoyl, anteiso-C17) + fa12coa,Anteiso-C17:0 CoA Anteisoheptadecanoyl-CoA -> CoA + 1,2-dianteisoheptadecanoyl-sn-glycerol 3-phosphate (14-methyl-hexadecanoyl, anteiso-C17) in the cytosol. anteisoheptadecanoyl-1-acylglycerol-3-phosphate O-acyltransferase, encoded by 257314.11.peg.1334.
- CTP + H+ + 1,2-dianteisoheptadecanoyl-sn-glycerol 3-phosphate (14-methyl-hexadecanoyl, anteiso-C17) -> CDP-1,2-dianteisoheptadecanoylglycerol (14-methyl-hexadecanoyl, anteiso-C17) + Diphosphate in the cytosol. anteisoheptadecanoyl-phosphatidate cytidylyltransferase, encoded by 257314.11.peg.1327.
- CDP-1,2-dianteisoheptadecanoylglycerol (14-methyl-hexadecanoyl, anteiso-C17) + Glycerol 3-phosphate -> CMP + H+ + Phosphatidylglycerophosphate (14-methyl-hexadecanoyl, anteiso-C17) in the cytosol. anteisoheptadecanoyl-CDPdiacylglycerolsn-glycerol-3-phosphate 3-phosphatidyltransferase, encoded by 257314.11.peg.702.
- H2O + Phosphatidylglycerophosphate (14-methyl-hexadecanoyl, anteiso-C17) -> Phosphatidylglycerol (14-methyl-hexadecanoyl, anteiso-C17) + phosphate in the cytosol. anteisoheptadecanoyl-Phosphatidylglycerophosphate phosphohydrolase, no gene assigned.
- CDP-1,2-dianteisoheptadecanoylglycerol (14-methyl-hexadecanoyl, anteiso-C17) + L-serine -> CMP + H+ + Phosphatidylserine (14-methyl-hexadecanoyl, anteiso-C17) in the cytosol. anteisoheptadecanoyl-CDPdiacylglycerol-serine O-phosphatidyltransferase, no gene assigned.
- H+ + Phosphatidylserine (14-methyl-hexadecanoyl, anteiso-C17) -> CO2 + Phosphatidylethanolamine (14-methyl-hexadecanoyl, anteiso-C17) in the cytosol. anteisoheptadecanoyl-phosphatidylserine decarboxylase, no gene assigned.
- H2O + 1,2-dianteisoheptadecanoyl-sn-glycerol 3-phosphate (14-methyl-hexadecanoyl, anteiso-C17) -> 1,2-Dianteisoheptadecanoyl-sn-glycerol + phosphate in the cytosol. anteisoheptadecanoyl-phosphatidic acid phosphatase, no gene assigned.
- 1,2-Dianteisoheptadecanoyl-sn-glycerol + UDPglucose <-> H+ + Monoglucosyl-1,2 dianteisoheptadecanoylglycerol + UDP in the cytosol. anteisoheptadecanoyl-UDP-glucosyltransferase (monoglucosyl), no gene assigned.
- Monoglucosyl-1,2 dianteisoheptadecanoylglycerol + UDPglucose <-> Diglucosyl-1,2 dianteisoheptadecanoylglycerol + H+ + UDP in the cytosol. anteisoheptadecanoyl-UDP-glucosyltransferase (diglucosyl), no gene assigned.
- fa12coa,Anteiso-C17:0 CoA Anteisoheptadecanoyl-CoA + Glycerol 3-phosphate -> 1-anteisoheptadecanoyl-sn-glycerol 3-phosphate (14-methyl-hexadecanoyl, anteiso-C17) + CoA in the cytosol. anteisoheptadecanoyl-glycerol-3-phosphate O-acyltransferase, encoded by 257314.11.peg.1045 and 257314.11.peg.1362.
- sn-Glycero-3-phosphocholine + H2O -> Choline + Glycerol 3-phosphate + H+ in the cytosol. Glycerophosphodiester Phosphodiesterase (Glycerophosphocholine) (EC 3.1.4.2, 3.1.4.46), encoded by 257314.11.peg.822 or 257314.11.peg.522 or 257314.11.peg.1779.
- Dodecanoyl-ACP (n-C12:0ACP) + Glycerol 3-phosphate -> 1-acyl-sn-glycerol 3-phosphate(2-) + acyl carrier protein in the cytosol. glycerol-3-phosphate acyltransferase (C12:0) (EC 2.3.1.15), encoded by 257314.11.peg.1045 and 257314.11.peg.1362.
- 1-acyl-sn-glycerol 3-phosphate(2-) + Dodecanoyl-ACP (n-C12:0ACP) -> acyl carrier protein + 1,2-didodecanoyl-sn-glycerol 3-phosphate in the cytosol. 1-tetradecanoyl-sn-glycerol 3-phosphate O-acyltransferase (n-C12:0) (EC 2.3.1.51), encoded by 257314.11.peg.1334.
- CTP + H+ + 1,2-didodecanoyl-sn-glycerol 3-phosphate -> CDP-1,2-didodecanoylglycerol + Diphosphate in the cytosol. CDP-diacylglycerol synthetase (n-C12:0) (EC 2.7.7.41), encoded by 257314.11.peg.1327.
- CDP-1,2-didodecanoylglycerol + Glycerol 3-phosphate -> CMP + H+ + Phosphatidylglycerophosphate (didodecanoyl, n-C12:0) in the cytosol. Phosphatidylglycerol synthase (n-C12:0) (EC 2.7.8.5), encoded by 257314.11.peg.702.
- CDP-1,2-didodecanoylglycerol + L-serine -> CMP + H+ + phosphatidylserine (didodecanoyl, n-C12:0) in the cytosol. Phosphatidylserine syntase (n-C12:0) (EC 2.7.8.8), no gene assigned.
- H+ + phosphatidylserine (didodecanoyl, n-C12:0) -> CO2 + phosphatidylethanolamine (didodecanoyl, n-C12:0) in the cytosol. Phosphatidylserine decarboxylase (n-C12:0) (EC 4.1.1.65), no gene assigned.
- 1-acyl-sn-glycerol 3-phosphate(2-) + H2O -> laurate + Glycerol 3-phosphate + H+ in the cytosol. Lysophospholipase L1 (2-acylglycerophosphotidate, n-C12:0), encoded by 257314.11.peg.1104.
- Glycerol 3-phosphate + Myristoyl-ACP (n-C14:0ACP) -> 1-tetradecanoyl-sn-glycerol 3-phosphate + acyl carrier protein in the cytosol. glycerol-3-phosphate acyltransferase (C14:0) (EC 2.3.1.15), encoded by 257314.11.peg.1045 and 257314.11.peg.1362.
- 1-tetradecanoyl-sn-glycerol 3-phosphate + Myristoyl-ACP (n-C14:0ACP) -> acyl carrier protein + 1,2-ditetradecanoyl-sn-glycerol 3-phosphate in the cytosol. 1-tetradecanoyl-sn-glycerol 3-phosphate O-acyltransferase (n-C14:0) (EC 2.3.1.51), encoded by 257314.11.peg.1334.
- 1-tetradecanoyl-sn-glycerol 3-phosphate + H2O -> Glycerol 3-phosphate + H+ + tetradecanoate (n-C14:0) in the cytosol. Lysophospholipase L1 (2-acylglycerophosphotidate, n-C14:0), encoded by 257314.11.peg.1104.
- Glycerol 3-phosphate + cis-tetradec-7-enoyl-[acyl-carrier protein] (n-C14:1) -> 1-tetradec-7-enoyl-sn-glycerol 3-phosphate + acyl carrier protein in the cytosol. glycerol-3-phosphate acyltransferase (C14:1) (EC 2.3.1.15), encoded by 257314.11.peg.1045 and 257314.11.peg.1362.
- 1-tetradec-7-enoyl-sn-glycerol 3-phosphate + cis-tetradec-7-enoyl-[acyl-carrier protein] (n-C14:1) -> acyl carrier protein + 1,2-ditetradec-7-enoyl-sn-glycerol 3-phosphate in the cytosol. 1-tetradec-7-enoyl-sn-glycerol 3-phosphate O-acyltransferase (n-C14:1) (EC 2.3.1.51), encoded by 257314.11.peg.1334.
- CTP + H+ + 1,2-ditetradec-7-enoyl-sn-glycerol 3-phosphate -> CDP-1,2-ditetradec-7-enoylglycerol + Diphosphate in the cytosol. CDP-diacylglycerol synthetase (n-C14:1) (EC 2.7.7.41), encoded by 257314.11.peg.1327.
- CDP-1,2-ditetradec-7-enoylglycerol + Glycerol 3-phosphate -> CMP + H+ + Phosphatidylglycerophosphate (ditetradec-7-enoyl, n-C14:1) in the cytosol. Phosphatidylglycerol synthase (n-C14:1), encoded by 257314.11.peg.702.
- 1-tetradec-7-enoyl-sn-glycerol 3-phosphate + H2O -> Glycerol 3-phosphate + H+ + tetradecenoate (n-C14:1) in the cytosol. Lysophospholipase L1 (2-acylglycerophosphotidate, n-C14:1), encoded by 257314.11.peg.1104.
- Glycerol 3-phosphate + Palmitoyl-ACP (n-C16:0ACP) -> 1-hexadecanoyl-sn-glycerol 3-phosphate + acyl carrier protein in the cytosol. glycerol-3-phosphate acyltransferase (C16:0) (EC 2.3.1.15), encoded by 257314.11.peg.1045 and 257314.11.peg.1362.
- 1-hexadecanoyl-sn-glycerol 3-phosphate + Palmitoyl-ACP (n-C16:0ACP) -> acyl carrier protein + 1,2-dihexadecanoyl-sn-glycerol 3-phosphate in the cytosol. 1-hexadecanoyl-sn-glycerol 3-phosphate O-acyltransferase (n-C16:0) (EC 2.3.1.51), encoded by 257314.11.peg.1334.
- 1-hexadecanoyl-sn-glycerol 3-phosphate + H2O -> Glycerol 3-phosphate + H+ + Hexadecanoate (n-C16:0) in the cytosol. Lysophospholipase L1 (2-acylglycerophosphotidate, n-C16:0), encoded by 257314.11.peg.1104.
- Glycerol 3-phosphate + cis-hexadec-9-enoyl-[acyl-carrier protein] (n-C16:1) -> 1-hexadec-9-enoyl-sn-glycerol 3-phosphate + acyl carrier protein in the cytosol. glycerol-3-phosphate acyltransferase (C16:1) (EC 2.3.1.15), encoded by 257314.11.peg.1045 and 257314.11.peg.1362.
- 1-hexadec-9-enoyl-sn-glycerol 3-phosphate + cis-hexadec-9-enoyl-[acyl-carrier protein] (n-C16:1) -> acyl carrier protein + 1,2-dihexadec-9-enoyl-sn-glycerol 3-phosphate in the cytosol. 1-hexadec-7-enoyl-sn-glycerol 3-phosphate O-acyltransferase (n-C16:1) (EC 2.3.1.51), encoded by 257314.11.peg.1334.
- CTP + H+ + 1,2-dihexadec-9-enoyl-sn-glycerol 3-phosphate -> CDP-1,2-dihexadec-9-enoylglycerol + Diphosphate in the cytosol. CDP-diacylglycerol synthetase (n-C16:1) (EC 2.7.7.41), encoded by 257314.11.peg.1327.
- CDP-1,2-dihexadec-9-enoylglycerol + Glycerol 3-phosphate -> CMP + H+ + Phosphatidylglycerophosphate (dihexadec-9-enoyl, n-C16:1) in the cytosol. Phosphatidylglycerol synthase (n-C16:1) (EC 2.7.8.5), encoded by 257314.11.peg.702.
- 1-hexadec-9-enoyl-sn-glycerol 3-phosphate + H2O -> Glycerol 3-phosphate + H+ + Hexadecenoate (n-C16:1) in the cytosol. Lysophospholipase L1 (2-acylglycerophosphotidate, n-C16:1), encoded by 257314.11.peg.1104.
- Glycerol 3-phosphate + Octadecanoyl-ACP (n-C18:0ACP) -> 1-octadecanoyl-sn-glycerol 3-phosphate + acyl carrier protein in the cytosol. glycerol-3-phosphate acyltransferase (C18:0) (EC 2.3.1.15), encoded by 257314.11.peg.1045 and 257314.11.peg.1362.
- 1-octadecanoyl-sn-glycerol 3-phosphate + Octadecanoyl-ACP (n-C18:0ACP) -> acyl carrier protein + 1,2-dioctadecanoyl-sn-glycerol 3-phosphate in the cytosol. 1-octadecanoyl-sn-glycerol 3-phosphate O-acyltransferase (n-C18:0) (EC 2.3.1.51), encoded by 257314.11.peg.1334.
- 1-octadecanoyl-sn-glycerol 3-phosphate + H2O -> Glycerol 3-phosphate + H+ + octadecanoate (n-C18:0) in the cytosol. Lysophospholipase L1 (2-acylglycerophosphotidate, n-C18:0), encoded by 257314.11.peg.1104.
- Glycerol 3-phosphate + cis-octadec-11-enoyl-[acyl-carrier protein] (n-C18:1) -> 1-octadec-11-enoyl-sn-glycerol 3-phosphate + acyl carrier protein in the cytosol. glycerol-3-phosphate acyltransferase (C18:1) (EC 2.3.1.15), encoded by 257314.11.peg.1045 and 257314.11.peg.1362.
- 1-octadec-11-enoyl-sn-glycerol 3-phosphate + cis-octadec-11-enoyl-[acyl-carrier protein] (n-C18:1) -> acyl carrier protein + 1,2-dioctadec-11-enoyl-sn-glycerol 3-phosphate in the cytosol. 1-octadec-7-enoyl-sn-glycerol 3-phosphate O-acyltransferase (n-C18:1) (EC 2.3.1.51), encoded by 257314.11.peg.1334.
- CTP + H+ + 1,2-dioctadec-11-enoyl-sn-glycerol 3-phosphate -> CDP-1,2-dioctadec-11-enoylglycerol + Diphosphate in the cytosol. CDP-diacylglycerol synthetase (n-C18:1) (EC 2.7.7.41), encoded by 257314.11.peg.1327.
- CDP-1,2-dioctadec-11-enoylglycerol + Glycerol 3-phosphate -> CMP + H+ + Phosphatidylglycerophosphate (dioctadec-11-enoyl, n-C18:1) in the cytosol. Phosphatidylglycerol synthase (n-C18:1) (EC 2.7.8.5), encoded by 257314.11.peg.702.
- 1-octadec-11-enoyl-sn-glycerol 3-phosphate + H2O -> Glycerol 3-phosphate + H+ + octadecenoate (n-C18:1) in the cytosol. Lysophospholipase L1 (2-acylglycerophosphotidate, n-C18:1), encoded by 257314.11.peg.1104.
- fa4coa,Anteiso-C15:0 CoA Anteisopentadecanoyl-CoA + Glycerol 3-phosphate + H+ -> 1-anteisopentadecanoyl-sn-glycerol 3-phosphate (12-methyl-tetradecanoyl, anteiso-C15) + CoA in the cytosol. anteisopentadecanoyl-glycerol-3-phosphate O-acyltransferase, encoded by 257314.11.peg.1045 and 257314.11.peg.1362.
- 1-anteisopentadecanoyl-sn-glycerol 3-phosphate (12-methyl-tetradecanoyl, anteiso-C15) + fa4coa,Anteiso-C15:0 CoA Anteisopentadecanoyl-CoA -> CoA + H+ + 1,2-dianteisopentadecanoyl-sn-glycerol 3-phosphate (12-methyl-tetradecanoyl, anteiso-C15) in the cytosol. anteisopentadecanoyl-1-acylglycerol-3-phosphate O-acyltransferase, encoded by 257314.11.peg.1334.
- CTP + H+ + 1,2-dianteisopentadecanoyl-sn-glycerol 3-phosphate (12-methyl-tetradecanoyl, anteiso-C15) -> CDP-1,2-dianteisopentadecanoylglycerol (12-methyl-tetradecanoyl, anteiso-C15) + Diphosphate in the cytosol. anteisopentadecanoyl-phosphatidate cytidylyltransferase, encoded by 257314.11.peg.1327.
- CDP-1,2-dianteisopentadecanoylglycerol (12-methyl-tetradecanoyl, anteiso-C15) + Glycerol 3-phosphate -> CMP + H+ + Phosphatidylglycerophosphate (12-methyl-tetradecanoyl, anteiso-C15) in the cytosol. anteisopentadecanoyl-CDPdiacylglycerolsn-glycerol-3-phosphate 3-phosphatidyltransferase, encoded by 257314.11.peg.702.
- Glycerol 3-phosphate + H+ + fa1coa,Iso-C14:0 CoA Isotetradecanoyl-CoA -> 1-isotetradecanoyl-sn-glycerol 3-phosphate (12-methyl-tridecanoyl, iso-C14) + CoA in the cytosol. isotetradecanoyl-glycerol-3-phosphate O-acyltransferase, encoded by 257314.11.peg.1045 and 257314.11.peg.1362.
- 1-isotetradecanoyl-sn-glycerol 3-phosphate (12-methyl-tridecanoyl, iso-C14) + fa1coa,Iso-C14:0 CoA Isotetradecanoyl-CoA -> CoA + H+ + 1,2-diisotetradecanoyl-sn-glycerol 3-phosphate (12-methyl-tridecanoyl, iso-C14) in the cytosol. isotetradecanoyl-1-acylglycerol-3-phosphate O-acyltransferase, encoded by 257314.11.peg.1334.
- CTP + H+ + 1,2-diisotetradecanoyl-sn-glycerol 3-phosphate (12-methyl-tridecanoyl, iso-C14) -> CDP-1,2-diisotetradecanoylglycerol (12-methyl-tridecanoyl, iso-C14) + Diphosphate in the cytosol. isotetradecanoyl-phosphatidate cytidylyltransferase, encoded by 257314.11.peg.1327.
- CDP-1,2-diisotetradecanoylglycerol (12-methyl-tridecanoyl, iso-C14) + Glycerol 3-phosphate -> CMP + H+ + Phosphatidylglycerophosphate (12-methyltridecanoyl, iso-C14) in the cytosol. isotetradecanoyl-CDPdiacylglycerolsn-glycerol-3-phosphate 3-phosphatidyltransferase, encoded by 257314.11.peg.702.
- Glycerol 3-phosphate + H+ + fa3coa,Iso-C15:0 CoA Isopentadecanoyl-CoA -> 1-isopentadecanoyl-sn-glycerol 3-phosphate (13-methyl-tetradecanoyl, iso-C15) + CoA in the cytosol. isopentadecanoyl-glycerol-3-phosphate O-acyltransferase, encoded by 257314.11.peg.1045 and 257314.11.peg.1362.
- 1-isopentadecanoyl-sn-glycerol 3-phosphate (13-methyl-tetradecanoyl, iso-C15) + fa3coa,Iso-C15:0 CoA Isopentadecanoyl-CoA -> CoA + H+ + 1,2-diisopentadecanoyl-sn-glycerol 3-phosphate (13-methyl-tetradecanoyl, iso-C15) in the cytosol. isopentadecanoyl-1-acylglycerol-3-phosphate O-acyltransferase, encoded by 257314.11.peg.1334.
- CTP + H+ + 1,2-diisopentadecanoyl-sn-glycerol 3-phosphate (13-methyl-tetradecanoyl, iso-C15) -> CDP-1,2-diisopentadecanoylglycerol (13-methyl-tetradecanoyl, iso-C15) + Diphosphate in the cytosol. isopentadecanoyl-phosphatidate cytidylyltransferase, encoded by 257314.11.peg.1327.
- CDP-1,2-diisopentadecanoylglycerol (13-methyl-tetradecanoyl, iso-C15) + Glycerol 3-phosphate -> CMP + H+ + Phosphatidylglycerophosphate (13-methyltetradecanoyl, iso-C15) in the cytosol. isopentadecanoyl-CDPdiacylglycerolsn-glycerol-3-phosphate 3-phosphatidyltransferase, encoded by 257314.11.peg.702.
- Glycerol 3-phosphate + H+ + fa6coa,Iso-C16:0 CoA Isohexadecanoyl-CoA -> 1-isohexadecanoyl-sn-glycerol 3-phosphate (14-methyl-pentadecanoyl, iso-C16) + CoA in the cytosol. isohexadecanoyl-glycerol-3-phosphate O-acyltransferase, encoded by 257314.11.peg.1045 and 257314.11.peg.1362.
- 1-isohexadecanoyl-sn-glycerol 3-phosphate (14-methyl-pentadecanoyl, iso-C16) + fa6coa,Iso-C16:0 CoA Isohexadecanoyl-CoA -> CoA + H+ + 1,2-diisohexadecanoyl-sn-glycerol 3-phosphate (14-methyl-pentadecanoyl, iso-C16) in the cytosol. isohexadecanoyl-1-acylglycerol-3-phosphate O-acyltransferase, encoded by 257314.11.peg.1334.
- CTP + H+ + 1,2-diisohexadecanoyl-sn-glycerol 3-phosphate (14-methyl-pentadecanoyl, iso-C16) -> CDP-1,2-diisohexadecanoylglycerol (14-methyl-pentadecanoyl, iso-C16) + Diphosphate in the cytosol. isohexadecanoyl-phosphatidate cytidylyltransferase, encoded by 257314.11.peg.1327.
- CDP-1,2-diisohexadecanoylglycerol (14-methyl-pentadecanoyl, iso-C16) + Glycerol 3-phosphate -> CMP + H+ + Phosphatidylglycerophosphate (14-methylpentadecanoyl, iso-C16) in the cytosol. isohexadecanoyl-CDPdiacylglycerolsn-glycerol-3-phosphate 3-phosphatidyltransferase, encoded by 257314.11.peg.702.
- CTP + Glycerol 3-phosphate + H+ -> CDPglycerol + Diphosphate in the cytosol. glycerol-3-phosphate cytidylyltransferase (EC 2.7.7.39), encoded by 257314.11.peg.1580.
- Glycerol 3-phosphate + NAD+ <-> Dihydroxyacetone phosphate + H+ + NADH in the cytosol. Glycerol-3-Phosphate Dehydrogenase (NAD) (EC 1.1.1.8, 1.1.1.94), encoded by 257314.11.peg.715.
- Glycerol 3-phosphate + NADP+ <-> Dihydroxyacetone phosphate + H+ + NADPH in the cytosol. glycerol-3-phosphate dehydrogenase (NADP) (EC 1.1.1.94), encoded by 257314.11.peg.715.
- 1-Acyl-sn-glycero-3-phosphoethanolamine (n-C12:0) + H2O -> laurate + sn-Glycero-3-phosphoethanolamine + H+ in the cytosol. Lysophospholipase L1 (2-acylglycerophosphoethanolamine, n-C12:0), encoded by 257314.11.peg.1104.
- sn-Glycero-3-phosphoethanolamine + H2O -> Ethanolamine + Glycerol 3-phosphate + H+ in the cytosol. Glycerophosphodiester phosphodiesterase (Glycerophosphoethanolamine) (EC 3.1.4.2, 3.1.4.46), encoded by 257314.11.peg.822 or 257314.11.peg.522 or 257314.11.peg.1779.
- 1-Acyl-sn-glycero-3-phosphoethanolamine (n-C14:0) + H2O -> sn-Glycero-3-phosphoethanolamine + H+ + tetradecanoate (n-C14:0) in the cytosol. Lysophospholipase L1 (2-acylglycerophosphoethanolamine, n-C14:0), encoded by 257314.11.peg.1104.
- 1-Acyl-sn-glycero-3-phosphoethanolamine (n-C14:1) + H2O -> sn-Glycero-3-phosphoethanolamine + H+ + tetradecenoate (n-C14:1) in the cytosol. Lysophospholipase L1 (2-acylglycerophosphoethanolamine, n-C14:1), encoded by 257314.11.peg.1104.
- 1-Acyl-sn-glycero-3-phosphoethanolamine (n-C16:0) + H2O -> sn-Glycero-3-phosphoethanolamine + H+ + Hexadecanoate (n-C16:0) in the cytosol. Lysophospholipase L1 (2-acylglycerophosphoethanolamine, n-C16:0), encoded by 257314.11.peg.1104.
- 1-Acyl-sn-glycero-3-phosphoethanolamine (n-C16:1) + H2O -> sn-Glycero-3-phosphoethanolamine + H+ + Hexadecenoate (n-C16:1) in the cytosol. Lysophospholipase L1 (2-acylglycerophosphoethanolamine, n-C16:1), encoded by 257314.11.peg.1104.
- 1-Acyl-sn-glycero-3-phosphoethanolamine (n-C18:0) + H2O -> sn-Glycero-3-phosphoethanolamine + H+ + octadecanoate (n-C18:0) in the cytosol. Lysophospholipase L1 (2-acylglycerophosphoethanolamine, n-C18:0), encoded by 257314.11.peg.1104.
- 1-Acyl-sn-glycero-3-phosphoethanolamine (n-C18:1) + H2O -> sn-Glycero-3-phosphoethanolamine + H+ + octadecenoate (n-C18:1) in the cytosol. Lysophospholipase L1 (2-acylglycerophosphoethanolamine, n-C18:1), encoded by 257314.11.peg.1104.
- 1-Acyl-sn-glycero-3-phosphoglycerol (n-C12:0) + H2O -> laurate + Glycerophosphoglycerol + H+ in the cytosol. Lysophospholipase L1 (2-acylglycerophosphoglycerol, n-C12:0), encoded by 257314.11.peg.1104.
- Glycerophosphoglycerol + H2O -> Glycerol 3-phosphate + Glycerol + H+ in the cytosol. Glycerophosphodiester phosphodiesterase (Glycerophosphoglycerol) (EC 3.1.4.46), encoded by 257314.11.peg.822 or 257314.11.peg.522 or 257314.11.peg.1779.
- 1-Acyl-sn-glycero-3-phosphoglycerol (n-C14:0) + H2O -> Glycerophosphoglycerol + H+ + tetradecanoate (n-C14:0) in the cytosol. Lysophospholipase L1 (2-acylglycerophosphoglycerol, n-C14:0), encoded by 257314.11.peg.1104.
- 1-Acyl-sn-glycero-3-phosphoglycerol (n-C14:1) + H2O -> Glycerophosphoglycerol + H+ + tetradecenoate (n-C14:1) in the cytosol. Lysophospholipase L1 (2-acylglycerophosphoglycerol, n-C14:1), encoded by 257314.11.peg.1104.
- 1-Acyl-sn-glycero-3-phosphoglycerol (n-C16:0) + H2O -> Glycerophosphoglycerol + H+ + Hexadecanoate (n-C16:0) in the cytosol. Lysophospholipase L1 (2-acylglycerophosphoglycerol, n-C16:0), encoded by 257314.11.peg.1104.
- 1-Acyl-sn-glycero-3-phosphoglycerol (n-C16:1) + H2O -> Glycerophosphoglycerol + H+ + Hexadecenoate (n-C16:1) in the cytosol. Lysophospholipase L1 (2-acylglycerophosphoglycerol, n-C16:1), encoded by 257314.11.peg.1104.
- 1-Acyl-sn-glycero-3-phosphoglycerol (n-C18:0) + H2O -> Glycerophosphoglycerol + H+ + octadecanoate (n-C18:0) in the cytosol. Lysophospholipase L1 (2-acylglycerophosphoglycerol, n-C18:0), encoded by 257314.11.peg.1104.
- 1-Acyl-sn-glycero-3-phosphoglycerol (n-C18:1) + H2O -> Glycerophosphoglycerol + H+ + octadecenoate (n-C18:1) in the cytosol. Lysophospholipase L1 (2-acylglycerophosphoglycerol, n-C18:1), encoded by 257314.11.peg.1104.
- 2-dodecanoyl-sn-glycerol 3-phosphate + H2O -> laurate + Glycerol 3-phosphate + 2 H+ in the cytosol. Lysophospholipase L2 (2-acylglycerophosphotidate, n-C12:0) (EC 3.1.1.5), encoded by 257314.11.peg.1104.
- 2-tetradecanoyl-sn-glycerol 3-phosphate + H2O -> Glycerol 3-phosphate + 2 H+ + tetradecanoate (n-C14:0) in the cytosol. Lysophospholipase L2 (2-acylglycerophosphotidate, n-C14:0) (EC 3.1.1.5), encoded by 257314.11.peg.1104.
- 2-tetradec-7-enoyl-sn-glycerol 3-phosphate + H2O -> Glycerol 3-phosphate + 2 H+ + tetradecenoate (n-C14:1) in the cytosol. Lysophospholipase L2 (2-acylglycerophosphotidate, n-C14:1) (EC 3.1.1.5), encoded by 257314.11.peg.1104.
- 2-hexadecanoyl-sn-glycerol 3-phosphate + H2O -> Glycerol 3-phosphate + 2 H+ + Hexadecanoate (n-C16:0) in the cytosol. Lysophospholipase L2 (2-acylglycerophosphotidate, n-C16:0) (EC 3.1.1.5), encoded by 257314.11.peg.1104.
- 2-hexadec-9-enoyl-sn-glycerol 3-phosphate + H2O -> Glycerol 3-phosphate + 2 H+ + Hexadecenoate (n-C16:1) in the cytosol. Lysophospholipase L2 (2-acylglycerophosphotidate, n-C16:1), encoded by 257314.11.peg.1104.
- 2-octadecanoyl-sn-glycerol 3-phosphate + H2O -> Glycerol 3-phosphate + 2 H+ + octadecanoate (n-C18:0) in the cytosol. Lysophospholipase L2 (2-acylglycerophosphotidate, n-C18:0) (EC 3.1.1.5), encoded by 257314.11.peg.1104.
- 2-octadec-11-enoyl-sn-glycerol 3-phosphate + H2O -> Glycerol 3-phosphate + 2 H+ + octadecenoate (n-C18:1) in the cytosol. Lysophospholipase L2 (2-acylglycerophosphotidate, n-C18:1), encoded by 257314.11.peg.1104.
- 2-Acyl-sn-glycero-3-phosphoethanolamine (n-C12:0) + H2O -> laurate + sn-Glycero-3-phosphoethanolamine + H+ in the cytosol. Lysophospholipase L2 (2-acylglycerophosphoethanolamine, n-C12:0), encoded by 257314.11.peg.1104.
- 2-Acyl-sn-glycero-3-phosphoethanolamine (n-C14:0) + H2O -> sn-Glycero-3-phosphoethanolamine + H+ + tetradecanoate (n-C14:0) in the cytosol. Lysophospholipase L2 (2-acylglycerophosphoethanolamine, n-C14:0), encoded by 257314.11.peg.1104.
- 2-Acyl-sn-glycero-3-phosphoethanolamine (n-C14:1) + H2O -> sn-Glycero-3-phosphoethanolamine + H+ + tetradecenoate (n-C14:1) in the cytosol. Lysophospholipase L2 (2-acylglycerophosphoethanolamine, n-C14:1), encoded by 257314.11.peg.1104.
- 2-Acyl-sn-glycero-3-phosphoethanolamine (n-C16:0) + H2O -> sn-Glycero-3-phosphoethanolamine + H+ + Hexadecanoate (n-C16:0) in the cytosol. Lysophospholipase L2 (2-acylglycerophosphoethanolamine, n-C16:0) (EC 3.1.1.5), encoded by 257314.11.peg.1104.
- 2-Acyl-sn-glycero-3-phosphoethanolamine (n-C16:1) + H2O -> sn-Glycero-3-phosphoethanolamine + H+ + Hexadecenoate (n-C16:1) in the cytosol. Lysophospholipase L2 (2-acylglycerophosphoethanolamine, n-C16:1), encoded by 257314.11.peg.1104.
- 2-Acyl-sn-glycero-3-phosphoethanolamine (n-C18:0) + H2O -> sn-Glycero-3-phosphoethanolamine + H+ + octadecanoate (n-C18:0) in the cytosol. Lysophospholipase L2 (2-acylglycerophosphoethanolamine, n-C18:0) (EC 3.1.1.5), encoded by 257314.11.peg.1104.
- 2-Acyl-sn-glycero-3-phosphoethanolamine (n-C18:1) + H2O -> sn-Glycero-3-phosphoethanolamine + H+ + octadecenoate (n-C18:1) in the cytosol. Lysophospholipase L2 (2-acylglycerophosphoethanolamine, n-C18:1), encoded by 257314.11.peg.1104.
- 2-Acyl-sn-glycero-3-phosphoglycerol (n-C12:0) + H2O -> laurate + Glycerophosphoglycerol + H+ in the cytosol. Lysophospholipase L2 (2-acylglycerophosphoglycerol, n-C12:0), encoded by 257314.11.peg.1104.
- 2-Acyl-sn-glycero-3-phosphoglycerol (n-C14:0) + H2O -> Glycerophosphoglycerol + H+ + tetradecanoate (n-C14:0) in the cytosol. Lysophospholipase L2 (2-acylglycerophosphoglycerol, n-C14:0), encoded by 257314.11.peg.1104.
- 2-Acyl-sn-glycero-3-phosphoglycerol (n-C14:1) + H2O -> Glycerophosphoglycerol + H+ + tetradecenoate (n-C14:1) in the cytosol. Lysophospholipase L2 (2-acylglycerophosphoglycerol, n-C14:1), encoded by 257314.11.peg.1104.
- 2-Acyl-sn-glycero-3-phosphoglycerol (n-C16:0) + H2O -> Glycerophosphoglycerol + H+ + Hexadecanoate (n-C16:0) in the cytosol. Lysophospholipase L2 (2-acylglycerophosphoglycerol, n-C16:0), encoded by 257314.11.peg.1104.
- 2-Acyl-sn-glycero-3-phosphoglycerol (n-C16:1) + H2O -> Glycerophosphoglycerol + H+ + Hexadecenoate (n-C16:1) in the cytosol. Lysophospholipase L2 (2-acylglycerophosphoglycerol, n-C16:1), encoded by 257314.11.peg.1104.
- 2-Acyl-sn-glycero-3-phosphoglycerol (n-C18:0) + H2O -> Glycerophosphoglycerol + H+ + octadecanoate (n-C18:0) in the cytosol. Lysophospholipase L2 (2-acylglycerophosphoglycerol, n-C18:0), encoded by 257314.11.peg.1104.
- 2-Acyl-sn-glycero-3-phosphoglycerol (n-C18:1) + H2O -> Glycerophosphoglycerol + H+ + octadecenoate (n-C18:1) in the cytosol. Lysophospholipase L2 (2-acylglycerophosphoglycerol, n-C18:1), encoded by 257314.11.peg.1104.
- Acetoacetyl-ACP + CO2 + CoA -> Acetyl-CoA + H+ + Malonyl-[acyl-carrier protein] in the cytosol. Malonyl-ACP synthase, no gene assigned.